4 hydroxyphenylacetate catabolism in Prevotella denticola F0289
Subsystem of EMBL GEMs Prevotella denticola F0289, a genome-scale metabolic model of Prevotella denticola F0289. It holds 5 reactions and 2 genes.
The model file names no subsystems; reactions are grouped by the subsystem or pathway that their identifiers have in BiGG, VMH, KEGG or MetaCyc, so a group may be only a fragment of its pathway.

- FADH2 + O2 + 4-Hydroxyphenylacetate → FAD + H2O + 3-4-Dihydroxyphenylacetate in the cytosol. 4 hydroxyphenylacetate 3 monooxygenase FADH2 (EC 1.14.14.9), encoded by WP_013670545.1.
- O2 + 3-4-Dihydroxyphenylacetate → H+ + 2-Hydroxy-5-carboxymethylmuconate-Semialdehyde in the cytosol. 3 4 dihydroxyphenylacetate 2 3 dioxygenase (EC 1.13.11.15), no gene assigned.
- H2O + NAD+ + 2-Hydroxy-5-carboxymethylmuconate-Semialdehyde → 2 H+ + NADH + 5-Carboxymethyl-2-hydroxymuconate in the cytosol. 4 carboxy 2 hydroxymuconate 6 semialdehyde dehydrogenase (EC 1.2.1.60), no gene assigned.
- 5-Carboxymethyl-2-hydroxymuconate → 5-Carboxy-2-oxohept-3-enedioate in the cytosol. 5 carboxymethyl 2 hydroxymuconate delta isomerase (EC 5.3.3.10), no gene assigned.
- H+ + 5-Carboxy-2-oxohept-3-enedioate → CO2 + 2-Hydroxyhepta-2-4-dienedioate in the cytosol. 5 carboxy 2 oxohept 3 enedioate decarboxylation, encoded by WP_013670864.1.

Genes: WP_013670545.1, WP_013670864.1